D-Glutamine and D-glutamate metabolism in Felis catus
Subsystem of Path2Models BMID000000142153, a genome-scale metabolic model of Felis catus. It holds 4 reactions and 4 genes.
The model assigns no subsystems; reactions are grouped by the KEGG pathway of their KEGG reaction, so a group may be only a fragment of its pathway. Arrows are two-way because the pipeline did not curate directions.

1. L-Glutamine amidohydrolase (MNXR32746_i), EC 1.4.1.13, 1.4.7.1, 3.5.1.2, 3.5.1.38, 4.3.3.6, 6.3.5.4, 6.3.5.5
   H2O + L-glutamine zwitterion <=> NH4(+) + L-glutamate  (intracellular)
   Genes: GLS or GLS2 or GLUL
   KEGG R00256

2. L-glutamate:NAD+ oxidoreductase (deaminating) (MNXR32818_i), EC 1.4.1.2, 1.4.1.3, 1.4.1.4
   H2O + NAD(+) + L-glutamate <=> H(+) + NADH(2-) + NH4(+) + 2-oxoglutarate  (intracellular)
   Genes: GLUD1
   KEGG R00243

3. L-Glutamate:NADP+ oxidoreductase (deaminating) (MNXR33333_i), EC 1.4.1.13, 1.4.1.2, 1.4.1.3, 1.4.1.4
   H2O + NADP(+) + L-glutamate <=> H(+) + NH4(+) + 2-oxoglutarate + NADPH  (intracellular)
   Genes: GLUD1
   KEGG R00248

4. D-Glutamine amidohydrolase (MNXR6613_i), EC 3.5.1.2, 3.5.1.35, 3.5.1.38
   NH4(+) + D-glutamate <=> D-glutamine + H2O  (intracellular)
   Genes: GLS or GLS2
   KEGG R01579

Genes: GLUD1, GLS, GLS2, GLUL